One subsystem of 796_or_mb1_mdr_rdr_dp_mb2_lib_bz_fix (JorgeAEP/JorgeEspejel_MasterThesis), a genome-scale metabolic model of an organism or community that the file does not name: 121 reactions and 110 genes.
The model file names no subsystems; reactions are grouped by the subsystem or pathway that their identifiers have in BiGG, VMH, KEGG or MetaCyc, so a group may be only a fragment of its pathway.

1. Acyl-carrier protein synthase, EC 2.7.8.7
   Apoprotein + CoA -> Acyl carrier protein + Adenosine 3',5'-bisphosphate  (cytosol)
   Genes: CPMLCC_01091 or CPMLCC_01584 or CPMLCC_00894
   MetaNetX MNXR95403

2. 4-amino-4-deoxychorismate synthase, EC 2.6.1.85
   Chorismate + L-Glutamine -> 4-amino-4-deoxychorismate + L-Glutamate  (cytosol)
   Genes: CPMLCC_01306 or (CPMLCC_01306 and CPMLCC_04503)
   Rhea 11672, 11673; KEGG R01716; MetaNetX MNXR95440

3. 4-aminobenzoate synthase, EC 4.1.3.38
   4-amino-4-deoxychorismate -> 4-Aminobenzoate + H+ + Pyruvate  (cytosol)
   Genes: CPMLCC_04504
   Rhea 16201, 16202; KEGG R05553; MetaNetX MNXR95436

4. Dihydropteroate synthase, EC 2.5.1.15
   4-Aminobenzoate + 6-hydroxymethyl-dihydropterin pyrophosphate -> Dihydropteroate + Diphosphate  (cytosol)
   Genes: CPMLCC_02666
   Rhea 19949, 19950; KEGG R03067; MetaNetX MNXR140085

5. Dihydrofolate synthase, EC 6.3.2.12, 6.3.2.17
   ATP + Dihydropteroate + L-Glutamate -> ADP + 7,8-Dihydrofolate + H+ + Phosphate  (cytosol)
   Genes: CPMLCC_03699
   Rhea 23584, 23585; KEGG R02237; MetaNetX MNXR140043

6. Dihydrofolate reductase, EC 1.5.1.3
   7,8-Dihydrofolate + H+ + NADPH <-> NADP+ + 5,6,7,8-Tetrahydrofolate  (cytosol)
   Genes: CPMLCC_00201 or CPMLCC_04668
   Rhea 15009, 15010; KEGG R00939; MetaNetX MNXR97401

7. 1-deoxy-D-xylulose 5-phosphate synthase, EC 2.2.1.7
   Glyceraldehyde 3-phosphate + H+ + Pyruvate -> CO2 + 1-deoxy-D-xylulose 5-phosphate  (cytosol)
   Genes: CPMLCC_00280
   Rhea 12605, 12606; KEGG R05636; MetaNetX MNXR97831

8. 1-deoxy-D-xylulose reductoisomerase, EC 1.1.1.267
   1-deoxy-D-xylulose 5-phosphate + H+ + NADPH -> 2-C-methyl-D-erythritol 4-phosphate + NADP+  (cytosol)
   Genes: CPMLCC_01327
   Rhea 13717, 13718; KEGG R05688; MetaNetX MNXR97830

9. 2-C-methyl-D-erythritol 4-phosphate cytidylyltransferase, EC 2.7.7.60
   2-C-methyl-D-erythritol 4-phosphate + CTP + H+ -> 4-(cytidine 5'-diphospho)-2-C-methyl-D-erythritol + Diphosphate  (cytosol)
   Rhea 13429, 13430; KEGG R05633; MetaNetX MNXR96807

10. 4-(cytidine 5'-diphospho)-2-C-methyl-D-erythritol kinase, EC 2.7.1.148
   4-(cytidine 5'-diphospho)-2-C-methyl-D-erythritol + ATP -> 2-phospho-4-(cytidine 5'-diphospho)-2-C-methyl-D-erythritol + ADP + H+  (cytosol)
   Genes: CPMLCC_00676
   Rhea 18437, 18438; KEGG R05634; MetaNetX MNXR96558

11. 2-C-methyl-D-erythritol 2,4-cyclodiphosphate synthase, EC 4.6.1.12
   2-phospho-4-(cytidine 5'-diphospho)-2-C-methyl-D-erythritol -> 2-C-methyl-D-erythritol 2,4-cyclodiphosphate + CMP  (cytosol)
   Genes: CPMLCC_01227
   Rhea 23864, 23865; KEGG R05637; MetaNetX MNXR101424

12. 2C-methyl-D-erythritol 2,4 cyclodiphosphate dehydratase
   2-C-methyl-D-erythritol 2,4-cyclodiphosphate + NADH -> 1-hydroxy-2-methyl-2-(E)-butenyl 4-diphosphate + H2O + NAD+  (cytosol)
   Genes: CPMLCC_02457
   MetaNetX MNXR101448

13. 1-hydroxy-2-methyl-2-(E)-butenyl 4-diphosphate reductase (dmpp), EC 1.17.1.2
   1-hydroxy-2-methyl-2-(E)-butenyl 4-diphosphate + H+ + NADH -> Dimethylallyl diphosphate + H2O + NAD+  (cytosol)
   Genes: CPMLCC_03638 or CPMLCC_03914
   MetaNetX MNXR97524

14. Dimethylallyltranstransferase, EC 2.5.1.1
   Dimethylallyl diphosphate + Isopentenyl diphosphate -> Geranyl diphosphate + Diphosphate  (cytosol)
   Genes: CPMLCC_00214 or CPMLCC_00279
   Rhea 22408, 22409; KEGG R01658; MetaNetX MNXR97512

15. Geranyltranstransferase, EC 2.5.1.10
   Geranyl diphosphate + Isopentenyl diphosphate -> Farnesyl diphosphate + Diphosphate  (cytosol)
   Genes: CPMLCC_00214 or CPMLCC_00279
   Rhea 19361, 19362; KEGG R02003; MetaNetX MNXR99634

16. Heme O synthase, EC 2.5.1.-
   Farnesyl diphosphate + H2O + Protoheme -> Heme O C49H56FeN4O5 + Diphosphate  (cytosol)
   Genes: CPMLCC_03869
   Rhea 28070, 28071; KEGG R07411; MetaNetX MNXR100596

17. Octaprenyl pyrophosphate synthase, EC 2.5.1.90
   Farnesyl diphosphate + 5 Isopentenyl diphosphate -> All-trans-Octaprenyl diphosphate + 5 Diphosphate  (cytosol)
   Genes: CPMLCC_00214
   Rhea 27798, 27799; KEGG R09248; MetaNetX MNXR102153

18. Hydroxybenzoate octaprenyltransferase, EC 2.5.1.39
   4-Hydroxybenzoate + All-trans-Octaprenyl diphosphate -> 3-Octaprenyl-4-hydroxybenzoate + Diphosphate  (cytosol)
   Rhea 27782, 27783; KEGG R05615; MetaNetX MNXR100566

19. Octaprenyl-hydroxybenzoate decarboxylase, EC 4.1.1.98
   3-Octaprenyl-4-hydroxybenzoate + H+ -> 2-Octaprenylphenol + CO2  (cytosol)
   Genes: CPMLCC_02743 or CPMLCC_03047 or (CPMLCC_02743 and CPMLCC_03047)
   Rhea 27778, 27779; KEGG R04986; MetaNetX MNXR102201

20. 2-Octaprenylphenol hydroxylase
   2-Octaprenylphenol + 0.5 O2 -> 2-Octaprenyl-6-hydroxyphenol  (cytosol)
   Genes: CPMLCC_03443
   MetaNetX MNXR102203

21. 1-hydroxy-2-methyl-2-(E)-butenyl 4-diphosphate reductase (ipdp), EC 1.17.1.2
   1-hydroxy-2-methyl-2-(E)-butenyl 4-diphosphate + H+ + NADH -> H2O + Isopentenyl diphosphate + NAD+  (cytosol)
   Genes: CPMLCC_03638 or CPMLCC_03914
   MetaNetX MNXR100874

22. Pyridoxine 5'-phosphate synthase
   1-deoxy-D-xylulose 5-phosphate + NAD+ + O-Phospho-4-hydroxy-L-threonine -> CO2 + 2 H2O + H+ + NADH + Pyridoxine 5'-phosphate + Phosphate  (cytosol)
   Genes: CPMLCC_00907 or CPMLCC_01585 or (CPMLCC_00907 and CPMLCC_01585)
   MetaNetX MNXR102439

23. Pyridoxine 5'-phosphate oxidase, EC 1.4.3.5
   O2 + Pyridoxine 5'-phosphate -> Hydrogen peroxide + Pyridoxal 5'-phosphate  (cytosol)
   Genes: CPMLCC_02397
   Rhea 15149, 15150; KEGG R00278; MetaNetX MNXR102438

24. D-alanine transaminase
   D-Alanine + Pyridoxal 5'-phosphate -> Pyridoxamine 5'-phosphate + Pyruvate  (cytosol)
   Genes: CPMLCC_00699
   Rhea 28562, 28563; KEGG R01147; MetaNetX MNXR95697

25. Pyridoxamine 5'-phosphate oxidase, EC 1.4.3.5
   H2O + O2 + Pyridoxamine 5'-phosphate -> Hydrogen peroxide + Ammonium + Pyridoxal 5'-phosphate  (cytosol)
   Genes: CPMLCC_02397
   Rhea 15817, 15818; KEGG R00277; MetaNetX MNXR103355

26. Alanine transaminase
   L-Alanine + Pyridoxal 5'-phosphate -> Pyridoxamine 5'-phosphate + Pyruvate  (cytosol)
   Genes: CPMLCC_00699
   Rhea 30023, 30024; MetaNetX MNXR95699

27. Pyridoxal 5-phosphate phosphatase, EC 3.1.3.74
   H2O + Pyridoxal 5'-phosphate -> Phosphate + Pyridoxal  (cytosol)
   Genes: CPMLCC_04219
   Rhea 20533, 20534; KEGG R00173; MetaNetX MNXR103368

28. Pyridoxal kinase, EC 2.7.1.35
   ATP + Pyridoxal -> ADP + H+ + Pyridoxal 5'-phosphate  (cytosol)
   Genes: CPMLCC_03796
   Rhea 10224, 10225; KEGG R00174; MetaNetX MNXR103361

29. Pyridoxal 5-phosphate synthase, EC 4.3.3.6
   Glyceraldehyde 3-phosphate + L-Glutamine + D-Ribulose 5-phosphate <-> L-Glutamate + H+ + 3 H2O + Phosphate + Pyridoxal 5'-phosphate  (cytosol)
   KEGG R07456; MetaNetX MNXR103369

30. Gamma-glutamylcysteine synthetase, EC 6.3.2.2
   ATP + L-Cysteine + L-Glutamate -> ADP + Gamma-L-Glutamyl-L-cysteine + H+ + Phosphate  (cytosol)
   Genes: CPMLCC_03857
   Rhea 13285, 13286; KEGG R00894; MetaNetX MNXR100074

31. Glutathione synthetase, EC 6.3.2.3
   ATP + Gamma-L-Glutamyl-L-cysteine + Glycine -> ADP + Reduced glutathione + H+ + Phosphate  (cytosol)
   Genes: CPMLCC_03275
   Rhea 13557, 13558; KEGG R00497; MetaNetX MNXR100450

32. Formaldehyde glutathione ligase (spontaneous), EC 4.4.1.22
   Formaldehyde + Reduced glutathione <-> Hydroxymethylglutathione  (cytosol)
   Genes: none (spontaneous)
   Rhea 22488, 22489; KEGG R06982; MetaNetX MNXR99239

33. Formaldehyde dehydrogenase, EC 1.1.1.284
   Hydroxymethylglutathione + NAD+ <-> S-Formylglutathione + H+ + NADH  (cytosol)
   Genes: CPMLCC_04848
   Rhea 19985, 19986; KEGG R06983; MetaNetX MNXR99237

34. S-Formylglutathione hydralase, EC 3.1.2.12
   S-Formylglutathione + H2O -> Formate + Reduced glutathione + H+  (cytosol)
   Genes: CPMLCC_04850
   Rhea 14961, 14962; KEGG R00527; MetaNetX MNXR104357

35. Glutathione oxidoreductase, EC 1.8.1.7
   Oxidized glutathione + H+ + NADPH <-> 2 Reduced glutathione + NADP+  (cytosol)
   Genes: CPMLCC_02040 or (CPMLCC_00903 and CPMLCC_01494)
   Rhea 11740, 11741; KEGG R00115; MetaNetX MNXR100098

36. Glutamyl-tRNA synthetase, EC 6.1.1.17, 6.1.1.24
   ATP + L-Glutamate + TRNA (Glu) -> AMP + L-Glutamyl-tRNA(Glu) + Diphosphate  (cytosol)
   Genes: CPMLCC_01314 or CPMLCC_01910
   KEGG R05578; MetaNetX MNXR100295

37. Glutamyl-tRNA reductase, EC 1.2.1.70
   L-Glutamyl-tRNA(Glu) + H+ + NADPH -> L-Glutamate 1-semialdehyde + NADP+ + TRNA (Glu)  (cytosol)
   KEGG R04109; MetaNetX MNXR100294

38. Glutamate-1-semialdehyde aminotransferase, EC 5.4.3.8
   L-Glutamate 1-semialdehyde <-> 5-Amino-4-oxopentanoate  (cytosol)
   Genes: CPMLCC_00616 or CPMLCC_02549
   Rhea 14265, 14266; KEGG R02272; MetaNetX MNXR99850

39. Porphobilinogen synthase, EC 4.2.1.24
   2 5-Amino-4-oxopentanoate -> 2 H2O + H+ + Porphobilinogen  (cytosol)
   Genes: CPMLCC_00689
   Rhea 24064, 24065; KEGG R00036; MetaNetX MNXR103095

40. Hydroxymethylbilane synthase, EC 2.5.1.61, 4.3.1.8
   H2O + 4 Porphobilinogen -> Hydroxymethylbilane + 4 Ammonium  (cytosol)
   Genes: CPMLCC_03361
   Rhea 13185, 13186; KEGG R00084; MetaNetX MNXR100658

41. Uroporphyrinogen-III synthase, EC 4.2.1.75
   Hydroxymethylbilane -> H2O + Uroporphyrinogen III  (cytosol)
   Rhea 18965, 18966; KEGG R03165; MetaNetX MNXR105139

42. Uroporphyrinogen methyltransferase, EC 2.1.1.107
   2 S-Adenosyl-L-methionine + Uroporphyrinogen III -> 2 S-Adenosyl-L-homocysteine + Dihydrosirohydrochlorin + H+  (cytosol)
   Genes: CPMLCC_00137
   Rhea 32459, 32460; KEGG R03194; MetaNetX MNXR105137

43. Sirohydrochlorin dehydrogenase (NAD), EC 1.3.1.76
   Dihydrosirohydrochlorin + NAD+ -> H+ + NADH + Sirohydrochlorin  (cytosol)
   Genes: CPMLCC_00137
   Rhea 15613, 15614; KEGG R03947; MetaNetX MNXR104373

44. Sirohydrochlorin ferrochelatase, EC 4.99.1.4
   Fe2+ + Sirohydrochlorin -> 3 H+ + Siroheme  (cytosol)
   Genes: CPMLCC_00137
   Rhea 24360, 24361; KEGG R02864; MetaNetX MNXR104375

45. Uroporphyrinogen decarboxylase (uroporphyrinogen III), EC 4.1.1.37
   4 H+ + Uroporphyrinogen III -> 4 CO2 + Coproporphyrinogen III  (cytosol)
   Genes: CPMLCC_03498
   Rhea 19865, 19866; KEGG R03197; MetaNetX MNXR105140

46. Coproporphyrinogen oxidase (O2 required), EC 1.3.3.3
   Coproporphyrinogen III + 2 H+ + O2 -> 2 CO2 + 2 H2O + Protoporphyrinogen IX  (cytosol)
   Genes: CPMLCC_03271 or CPMLCC_03986
   Rhea 18257, 18258; KEGG R03220; MetaNetX MNXR96880

47. Protoporphyrinogen oxidase (aerobic), EC 1.3.3.4
   1.5 O2 + Protoporphyrinogen IX -> 3 H2O + Protoporphyrin  (cytosol)
   Genes: CPMLCC_02441 or CPMLCC_03496
   MetaNetX MNXR103128

48. Ferrochelatase, EC 4.99.1.1
   Fe2+ + Protoporphyrin -> 2 H+ + Protoheme  (cytosol)
   Genes: CPMLCC_03497
   Rhea 22584, 22585; KEGG R00310; MetaNetX MNXR99471

49. Oxygen Independent coproporphyrinogen-III oxidase, EC 1.3.98.3, 1.3.99.22
   2 S-Adenosyl-L-methionine + Coproporphyrinogen III -> 2 CO2 + 2 5'-Deoxyadenosine + 2 L-Methionine + Protoporphyrinogen IX  (cytosol)
   Genes: CPMLCC_03271
   Rhea 15425, 15426; KEGG R06895; MetaNetX MNXR96881

50. 5'-deoxyadenosine nuclosidase
   5'-Deoxyadenosine + H2O -> 5'-deoxyribose + Adenine  (cytosol)
   Genes: CPMLCC_01985
   Rhea 29859, 29860; MetaNetX MNXR95069

51. O-Phospho-4-hydroxy-L-threonine:2-oxoglutarate aminotransferase, EC 2.6.1.52
   L-Glutamate + 2-Oxo-3-hydroxy-4-phosphobutanoate <-> 2-Oxoglutarate + O-Phospho-4-hydroxy-L-threonine  (cytosol)
   Rhea 16573, 16574; KEGG R05085; MetaNetX MNXR102169

52. 2-succinyl-5-enolpyruvyl-6-hydroxy-3-cyclohexene-1-carboxylate synthase, EC 2.2.1.9
   2-Oxoglutarate + H+ + Isochorismate -> 2-succinyl-5-enolpyruvyl-6-hydroxy-3-cyclohexene-1-carboxylate + CO2  (cytosol)
   Rhea 25593, 25594; KEGG R08165; MetaNetX MNXR104329

53. 2-succinyl-6-hydroxy-2,4-cyclohexadiene 1-carboxylate synthase, EC 4.2.99.20
   2-succinyl-5-enolpyruvyl-6-hydroxy-3-cyclohexene-1-carboxylate -> 2-Succinyl-6-hydroxy-2,4-cyclohexadiene-1-carboxylate + Pyruvate  (cytosol)
   Genes: CPMLCC_01447
   Rhea 25597, 25598; KEGG R08166; MetaNetX MNXR111742

54. O-succinylbenzoate-CoA synthase, EC 4.2.1.113
   2-Succinyl-6-hydroxy-2,4-cyclohexadiene-1-carboxylate -> H2O + O-Succinylbenzoate  (cytosol)
   Rhea 10196, 10197; KEGG R04031; MetaNetX MNXR108605

55. O-succinylbenzoate-CoA ligase, EC 6.2.1.26
   ATP + CoA + O-Succinylbenzoate -> AMP + Diphosphate + O-Succinylbenzoyl-CoA  (cytosol)
   Genes: CPMLCC_04114
   Rhea 17009, 17010; KEGG R04030; MetaNetX MNXR104612

56. Naphthoate synthase, EC 4.1.3.36
   O-Succinylbenzoyl-CoA -> CoA + 1,4-Dihydroxy-2-naphthoate  (cytosol)
   Genes: CPMLCC_04866
   Rhea 15525, 15526; KEGG R04150; MetaNetX MNXR102012

57. 4-Hydroxy-L-threonine synthase, EC 4.2.3.1
   H2O + O-Phospho-4-hydroxy-L-threonine -> 4-Hydroxy-L-threonine + Phosphate  (cytosol)
   Genes: CPMLCC_03875
   Rhea 30659, 30660; KEGG R05086; MetaNetX MNXR95024

58. Thiazole phosphate synthesis
   ATP + L-Cysteine + 1-deoxy-D-xylulose 5-phosphate + L-Tyrosine -> 4-Hydroxy-benzyl alcohol + 4-Methyl-5-(2-phosphoethyl)-thiazole + L-Alanine + AMP + CO2 + H2O + H+ + Diphosphate  (cytosol)
   Genes: CPMLCC_00703 or (CPMLCC_01290 and CPMLCC_01291)
   MetaNetX MNXR104858

59. Thiamine-phosphate diphosphorylase, EC 2.5.1.3
   2-Methyl-4-amino-5-hydroxymethylpyrimidine diphosphate + 4-Methyl-5-(2-phosphoethyl)-thiazole + H+ -> Diphosphate + Thiamin monophosphate  (cytosol)
   Genes: CPMLCC_02664 or CPMLCC_02695
   Rhea 22328, 22329; KEGG R03223; MetaNetX MNXR104908

60. Thiamine-phosphate kinase, EC 2.7.4.16
   ATP + Thiamin monophosphate -> ADP + Thiamine diphosphate  (cytosol)
   Genes: CPMLCC_00703
   Rhea 15913, 15914; KEGG R00617; MetaNetX MNXR104907

61. Thiamin pyrophosphatase, EC 3.6.1.-, 3.6.1.15
   H2O + Thiamine diphosphate -> H+ + Phosphate + Thiamin monophosphate  (cytosol)
   Genes: CPMLCC_03270
   Rhea 27998, 27999; KEGG R00615; MetaNetX MNXR104756

62. Acidphosphatase, EC 3.1.3.2
   2 H2O + Thiamine diphosphate -> H+ + 2 Phosphate + Thiamin  (cytosol)
   Genes: CPMLCC_00783 or CPMLCC_02240
   MetaNetX MNXR138860

63. 8-amino-7-oxononanoate synthase, EC 2.3.1.47
   L-Alanine + H+ + Pimeloyl-CoA <-> 8-Amino-7-oxononanoate + CO2 + CoA  (cytosol)
   Genes: CPMLCC_01567 or CPMLCC_01656
   Rhea 20712, 20713; KEGG R03210; MetaNetX MNXR95854

64. Adenosylmethionine-8-amino-7-oxononanoate transaminase, EC 2.6.1.62
   8-Amino-7-oxononanoate + S-Adenosyl-L-methionine <-> S-Adenosyl-4-methylthio-2-oxobutanoate + 7,8-Diaminononanoate  (cytosol)
   Genes: CPMLCC_01566
   Rhea 16861, 16862; KEGG R03231; MetaNetX MNXR95806

65. Dethiobiotin synthase, EC 6.3.3.3
   ATP + CO2 + 7,8-Diaminononanoate -> ADP + Dethiobiotin + 3 H+ + Phosphate  (cytosol)
   Genes: CPMLCC_01568
   Rhea 15805, 15806; KEGG R03182; MetaNetX MNXR97180

66. Biotin synthase (ala-L producing)
   L-Cysteine + Dethiobiotin <-> L-Alanine + Biotin + 2 H+  (cytosol)
   MetaNetX MNXR96341

67. Biotin synthase, EC 2.8.1.6
   S-Adenosyl-L-methionine + Dethiobiotin + Sulfur -> Biotin + 5'-Deoxyadenosine + H+ + L-Methionine  (cytosol)
   Genes: CPMLCC_03723
   MetaNetX MNXR138149

68. Adenosyl cobinamide kinase, EC 2.7.1.156
   Adenosyl cobinamide + ATP -> Adenosyl cobinamide phosphate + ADP + H+  (cytosol)
   Genes: CPMLCC_01216
   KEGG R05221; MetaNetX MNXR95465

69. S-adenosylmethione:2-demthylmenaquinole methyltransferase (menaquinone 8), EC 2.1.1.163
   2-Demethylmenaquinol 8 + S-Adenosyl-L-methionine -> S-Adenosyl-L-homocysteine + H+ + Menaquinol 8  (cytosol)
   Genes: CPMLCC_03442 or CPMLCC_03768
   Rhea 30063, 30064; MetaNetX MNXR95819

70. S-adenosylmethione:2-demethylmenaquinone methyltransferase
   2-Demethylmenaquinone 8 + S-Adenosyl-L-methionine -> S-Adenosyl-L-homocysteine + H+ + Menaquinone 8  (cytosol)
   Genes: CPMLCC_03127 or CPMLCC_03442
   MetaNetX MNXR95823

71. 4-amino-2-methyl-5-phosphomethylpyrimidine synthetase
   5-amino-1-(5-phospho-D-ribosyl)imidazole + H2O + NAD+ -> 4-Amino-2-methyl-5-phosphomethylpyrimidine + 2 Formate + 3 H+ + NADH  (cytosol)
   Genes: CPMLCC_00326
   MetaNetX MNXR142626

72. Phosphomethylpyrimidine kinase, EC 2.7.4.7
   4-Amino-2-methyl-5-phosphomethylpyrimidine + ATP -> 2-Methyl-4-amino-5-hydroxymethylpyrimidine diphosphate + ADP  (cytosol)
   Genes: CPMLCC_02664
   MetaNetX MNXR143305

73. Aspartate 1-decarboxylase, EC 4.1.1.11, 4.1.1.15
   L-Aspartate + H+ -> Beta-Alanine + CO2  (cytosol)
   Genes: CPMLCC_02030
   Rhea 19497, 19498; KEGG R00489; MetaNetX MNXR96077

74. Pantothenate synthase, EC 6.3.2.1
   Beta-Alanine + ATP + (R)-Pantoate -> AMP + H+ + (R)-Pantothenate + Diphosphate  (cytosol)
   Genes: CPMLCC_01863
   Rhea 10912, 10913; KEGG R02473; MetaNetX MNXR102345

75. Pantothenate kinase, EC 2.7.1.33
   ATP + (R)-Pantothenate -> D-4'-Phosphopantothenate + ADP + H+  (cytosol)
   Genes: CPMLCC_01347
   Rhea 16373, 16374; KEGG R03018; MetaNetX MNXR103050

76. Phosphopantothenate-cysteine ligase, EC 6.3.2.5
   D-4'-Phosphopantothenate + CTP + L-Cysteine -> N-((R)-4-Phosphopantothenoyl)-L-cysteine + CMP + H+ + Diphosphate  (cytosol)
   Genes: CPMLCC_03445
   Rhea 19397, 19398; KEGG R04231; MetaNetX MNXR103119

77. Phosphopantothenoylcysteine decarboxylase, EC 4.1.1.36
   N-((R)-4-Phosphopantothenoyl)-L-cysteine + H+ -> CO2 + Pantetheine 4'-phosphate  (cytosol)
   Genes: CPMLCC_03445
   Rhea 16793, 16794; KEGG R03269; MetaNetX MNXR103098

78. Pantetheine-phosphate adenylyltransferase, EC 2.7.7.3
   ATP + H+ + Pantetheine 4'-phosphate -> Dephospho-CoA + Diphosphate  (cytosol)
   Genes: CPMLCC_01562
   Rhea 19801, 19802; KEGG R03035; MetaNetX MNXR95892

79. Dephospho-CoA kinase, EC 2.7.1.24
   ATP + Dephospho-CoA -> ADP + CoA + H+  (cytosol)
   Genes: CPMLCC_03502
   Rhea 18245, 18246; KEGG R00130; MetaNetX MNXR97762

80. L-aspartate oxidase, EC 1.5.99
   L-Aspartate + Fumarate -> H+ + Iminoaspartate + Succinate  (cytosol)
   Genes: CPMLCC_04533
   Rhea 30043, 30044; MetaNetX MNXR96093

81. Quinolinate synthase, EC 2.5.1.72
   Dihydroxyacetone phosphate + Iminoaspartate -> 2 H2O + Phosphate + Quinolinate  (cytosol)
   Genes: CPMLCC_04534
   Rhea 25888, 25889; KEGG R04292; MetaNetX MNXR103400

82. Nicotinate-nucleotide diphosphorylase (carboxylating), EC 2.4.2.19
   2 H+ + 5-Phospho-alpha-D-ribose 1-diphosphate + Quinolinate -> CO2 + Nicotinate D-ribonucleotide + Diphosphate  (cytosol)
   Genes: CPMLCC_04532
   Rhea 12733, 12734; KEGG R03348; MetaNetX MNXR101980

83. L-aspartate oxidase, EC 1.4.3.16
   L-Aspartate + O2 -> Hydrogen peroxide + H+ + Iminoaspartate  (cytosol)
   Genes: CPMLCC_04533
   Rhea 25876, 25877; KEGG R00481; MetaNetX MNXR96094

84. 6-carboxyhexanoate-CoA ligase, EC 6.2.1.14
   ATP + CoA + Pimelate -> AMP + Pimeloyl-CoA + Diphosphate  (cytosol)
   Rhea 14781, 14782; KEGG R03209; MetaNetX MNXR96667

85. Chorismate pyruvate lyase, EC 4.1.3.40
   Chorismate -> 4-Hydroxybenzoate + Pyruvate  (cytosol)
   Genes: CPMLCC_04504
   Rhea 16505, 16506; KEGG R01302; MetaNetX MNXR96711

86. 3,4-Dihydroxy-2-butanone-4-phosphate synthase, EC 4.1.99.12
   D-Ribulose 5-phosphate -> 3,4-dihydroxy-2-butanone 4-phosphate + Formate + H+  (cytosol)
   KEGG R07281; MetaNetX MNXR97178

87. Riboflavin synthase, EC 2.5.1.78, 2.5.1.9
   4-(1-D-Ribitylamino)-5-aminouracil + 3,4-dihydroxy-2-butanone 4-phosphate -> 6,7-Dimethyl-8-(1-D-ribityl)lumazine + 2 H2O + Phosphate  (cytosol)
   Genes: CPMLCC_00701
   KEGG R04457; MetaNetX MNXR97501

88. Riboflavin synthase, EC 2.5.1.9
   2 6,7-Dimethyl-8-(1-D-ribityl)lumazine -> 4-(1-D-Ribitylamino)-5-aminouracil + Riboflavin  (cytosol)
   Genes: CPMLCC_00701
   Rhea 20772, 20773; KEGG R00066; MetaNetX MNXR103430

89. Riboflavin kinase, EC 2.7.1.26
   ATP + Riboflavin -> H+ + ADP + FMN  (cytosol)
   Genes: CPMLCC_04217
   Rhea 14357, 14358; KEGG R00549; MetaNetX MNXR103429

90. FMN adenylyltransferase, EC 2.7.7.2
   ATP + FMN + H+ -> FAD + Diphosphate  (cytosol)
   Genes: CPMLCC_04217 or CPMLCC_04753
   Rhea 17237, 17238; KEGG R00161; MetaNetX MNXR95501

91. 2 3 dihydroxybenzoylserine hydrolase
   2,3-dihydroxybenzoylserine + H2O -> 2,3-Dihydroxybenzoate + L-Serine  (cytosol)
   MetaNetX MNXR97370

92. Erythrose 4-phosphate dehydrogenase, EC 1.2.1.72
   D-Erythrose 4-phosphate + H2O + NAD+ <-> 4-Phospho-D-erythronate + 2 H+ + NADH  (cytosol)
   Genes: CPMLCC_02714
   Rhea 12056, 12057; KEGG R01825; MetaNetX MNXR97842

93. Erythronate 4-phosphate (4per) dehydrogenase, EC 1.1.1.290
   4-Phospho-D-erythronate + NAD+ <-> H+ + NADH + 2-Oxo-3-hydroxy-4-phosphobutanoate  (cytosol)
   Genes: CPMLCC_02658
   Rhea 18829, 18830; KEGG R04210; MetaNetX MNXR102495

94. GDP diphosphokinase, EC 2.7.6.5
   ATP + GDP -> AMP + H+ + Guanosine 3',5'-bis(diphosphate)  (cytosol)
   Genes: CPMLCC_01589
   Rhea 28098, 28099; MetaNetX MNXR100088

95. Guanosine-3',5'-bis(diphosphate) 3'-diphosphatase, EC 3.1.7.2
   H2O + Guanosine 3',5'-bis(diphosphate) -> GDP + Diphosphate  (cytosol)
   Genes: CPMLCC_01218 or CPMLCC_01589
   Rhea 14253, 14254; KEGG R00336; MetaNetX MNXR103109

96. Glutathione hydralase (periplasmic), EC 3.4.19.13
   Reduced glutathione + H2O -> Cys Gly + L-Glutamate  (periplasm)
   Genes: CPMLCC_03960
   Rhea 28807, 28808; KEGG R00494; MetaNetX MNXR100136

97. GTP cyclohydrolase I, EC 3.5.4.16
   GTP + H2O -> 2-Amino-4-hydroxy-6-(erythro-1,2,3-trihydroxypropyl)dihydropteridine triphosphate + Formate + H+  (cytosol)
   Genes: CPMLCC_02859
   Rhea 17473, 17474; KEGG R00424; MetaNetX MNXR100453

98. Dihydroneopterin triphosphate pyrophosphatase, EC 3.6.1.67
   2-Amino-4-hydroxy-6-(erythro-1,2,3-trihydroxypropyl)dihydropteridine triphosphate + H2O -> Dihydroneopterin monophosphate + H+ + Diphosphate  (cytosol)
   Genes: CPMLCC_00149 or CPMLCC_01587 or CPMLCC_02216 or CPMLCC_03761 or CPMLCC_03826 or CPMLCC_03894
   Rhea 25302, 25303; KEGG R04638; MetaNetX MNXR97680

99. Dihydroneopterin monophosphate dephosphorylase, EC 3.6.1.-
   Dihydroneopterin monophosphate + H2O -> Dihydroneopterin + Phosphate  (cytosol)
   Genes: CPMLCC_03761 or CPMLCC_03826 or CPMLCC_03894
   Rhea 25306, 25307; KEGG R04621; MetaNetX MNXR126238

100. Dihydroneopterin aldolase reversible, EC 4.1.2.25
   Dihydroneopterin <-> 6-hydroxymethyl dihydropterin + Glycolaldehyde  (cytosol)
   Genes: CPMLCC_02807 or CPMLCC_03609
   Rhea 10540, 10541; KEGG R03504; MetaNetX MNXR125603

101. GTP cyclohydrolase II (25drapp), EC 3.5.4.25
   GTP + 3 H2O -> 2,5-Diamino-6-(ribosylamino)-4-(3H)-pyrimidinone 5'-phosphate + Formate + 2 H+ + Diphosphate  (cytosol)
   Rhea 23704, 23705; KEGG R00425; MetaNetX MNXR100455

102. Diaminohydroxyphosphoribosylaminopryrimidine deaminase (25drapp), EC 3.5.4.26
   2,5-Diamino-6-(ribosylamino)-4-(3H)-pyrimidinone 5'-phosphate + H2O + H+ -> 5-Amino-6-(5'-phosphoribosylamino)uracil + Ammonium  (cytosol)
   Rhea 21868, 21869; KEGG R03459; MetaNetX MNXR97435

103. 5-amino-6-(5-phosphoribosylamino)uracil reductase, EC 1.1.1.193
   5-Amino-6-(5'-phosphoribosylamino)uracil + H+ + NADPH -> 5-Amino-6-(5'-phosphoribitylamino)uracil + NADP+  (cytosol)
   Rhea 17845, 17846; KEGG R03458; MetaNetX MNXR95898

104. Pyrimidine phosphatase, EC 3.1.3.-, 3.1.3.104
   5-Amino-6-(5'-phosphoribitylamino)uracil + H2O -> 4-(1-D-Ribitylamino)-5-aminouracil + Phosphate  (cytosol)
   Genes: CPMLCC_00701
   Rhea 25197, 25198; KEGG R07280; MetaNetX MNXR96145

105. GTP diphosphokinase, EC 2.7.6.5
   ATP + GTP -> AMP + Guanosine 3'-diphosphate 5'-triphosphate + H+  (cytosol)
   Genes: CPMLCC_01589
   Rhea 22088, 22089; KEGG R00429; MetaNetX MNXR100457

106. Guanosine 3'-diphosphate 5'-triphosphate 3'-diphosphatase, EC 3.1.7.2
   Guanosine 3'-diphosphate 5'-triphosphate + H2O -> GTP + Diphosphate  (cytosol)
   Genes: CPMLCC_01218 or CPMLCC_01589
   Rhea 33055, 33056; MetaNetX MNXR100094

107. Hydroxyethylthiazole kinase, EC 2.7.1.50
   4-Methyl-5-(2-hydroxyethyl)-thiazole + ATP -> 4-Methyl-5-(2-phosphoethyl)-thiazole + ADP + H+  (cytosol)
   Genes: CPMLCC_00179
   Rhea 24212, 24213; KEGG R04448; MetaNetX MNXR100611

108. Hydroxymethylpyrimidine kinase (ATP), EC 2.7.1.49
   4-Amino-5-hydroxymethyl-2-methylpyrimidine + ATP -> 4-Amino-2-methyl-5-phosphomethylpyrimidine + ADP + H+  (cytosol)
   Genes: CPMLCC_02664
   MetaNetX MNXR143164

109. Isochorismate synthase, EC 5.4.4.2
   Chorismate <-> Isochorismate  (cytosol)
   Rhea 18985, 18986; KEGG R01717; MetaNetX MNXR100784

110. L threonine kinase, EC 2.7.1.177
   ATP + L-Threonine -> ADP + H+ + L-Threonine O-3-phosphate  (cytosol)
   Genes: CPMLCC_01783
   Rhea 33707, 33708; KEGG R06531; MetaNetX MNXR101251

111. 3-methyl-2-oxobutanoate hydroxymethyltransferase, EC 2.1.2.11
   3-Methyl-2-oxobutanoate + H2O + 5,10-Methylenetetrahydrofolate -> 2-Dehydropantoate + 5,6,7,8-Tetrahydrofolate  (cytosol)
   Genes: CPMLCC_00867
   Rhea 11824, 11825; KEGG R01226; MetaNetX MNXR101702

112. 2-dehydropantoate 2-reductase, EC 1.1.1.169
   2-Dehydropantoate + H+ + NADPH -> NADP+ + (R)-Pantoate  (cytosol)
   Genes: CPMLCC_00209 or CPMLCC_03105
   Rhea 16233, 16234; KEGG R02472; MetaNetX MNXR97779

113. NAD diphosphatase, EC 3.6.1.22, 3.6.1.9
   H2O + NAD+ -> AMP + 2 H+ + NMN  (cytosol)
   Genes: CPMLCC_00381 or CPMLCC_00463 or CPMLCC_03101
   Rhea 11800, 11801; KEGG R00103; MetaNetX MNXR101861

114. Nicotinamide-nucleotide amidase, EC 3.5.1.42
   H2O + NMN -> Ammonium + Nicotinate D-ribonucleotide  (cytosol)
   Genes: CPMLCC_01228
   Rhea 12400, 12401; KEGG R02322; MetaNetX MNXR101969

115. NMN nucleosidase, EC 3.2.2.14
   H2O + NMN -> H+ + Nicotinamide + Alpha-D-Ribose 5-phosphate  (cytosol)
   Genes: CPMLCC_00014
   MetaNetX MNXR101971

116. NAD kinase, EC 2.7.1.23
   ATP + NAD+ -> ADP + H+ + NADP+  (cytosol)
   Genes: CPMLCC_01600
   Rhea 18629, 18630; KEGG R00104; MetaNetX MNXR101882

117. NAD nucleosidase, EC 3.2.2.5, 3.2.2.6, 3.5.1.-
   H2O + NAD+ -> ADPribose + H+ + Nicotinamide  (cytosol)
   Rhea 16301, 16302; KEGG R00102; MetaNetX MNXR101888

118. Nmn hydrolysis, EC 3.1.3.-, 3.1.3.5
   H2O + NMN -> Phosphate + N Ribosylnicotinamide  (extracellular space)
   Genes: CPMLCC_02565
   Rhea 30815, 30816; KEGG R02323; MetaNetX MNXR101970

119. Pyridoxamine kinase, EC 2.7.1.35
   ATP + Pyridoxamine -> ADP + H+ + Pyridoxamine 5'-phosphate  (cytosol)
   Genes: CPMLCC_03796
   Rhea 25104, 25105; KEGG R02493; MetaNetX MNXR103357

120. Pyridoxine kinase, EC 2.7.1.35
   ATP + Pyridoxine -> ADP + H+ + Pyridoxine 5'-phosphate  (cytosol)
   Genes: CPMLCC_03796
   Rhea 25108, 25109; KEGG R01909; MetaNetX MNXR103362

121. Tyrosine lyase, EC 4.1.99.19
   S-Adenosyl-L-methionine + NADPH + L-Tyrosine -> P-Cresol + 5'-Deoxyadenosine + Dehydroglycine + H+ + L-Methionine + NADP+  (cytosol)
   Genes: CPMLCC_01290
   Rhea 26361, 26362; MetaNetX MNXR104993

Subsystem: Cofactor and Prosthetic Group Biosynthesis